Organism: Bos taurus
Category: Metabolic
Propagated by homology from PW041265

Description
A triglyceride (TG, triacylglycerol, TAG, or triacylglyceride) is an ester derived from glycerol and three fatty acids. Triglycerides are the main constituents of body fat in humans and other animals, as well as vegetable fat. They are also present in the blood to enable the bidirectional transference of adipose fat and blood glucose from the liver, and are a major component of human skin oils. (Wikipedia) De novo biosynthesis of triglycerides is also known as the phosphatidic acid pathway, and it is mainly associated with the liver and adipose tissue. All membrane-localized enzymes are coloured dark green in the image. First, dihydroxyacetone phosphate (or glycerone phosphate) from glycolysis is used by the cytosolic enzyme glycerol-3-phosphate dehydrogenase [NAD(+)] to synthesize sn-glycerol 3-phosphate. Second, the mitochondrial outer membrane enzyme glycerol-3-phosphate acyltransferase esterifies an acyl-group to the sn-1 position of sn-glycerol 3-phosphate to form 1-acyl-sn-glycerol 3-phosphate (lysophosphatidic acid or LPA). The next three steps are localized to the endoplasmic reticulum membrane. The enzyme 1-acyl-sn-glycerol-3-phosphate acyltransferase converts LPA into phosphatidic acid (1,2-diacyl-sn-glycerol 3-phosphate) by esterifying an acyl-group to the sn-2 position of the glycerol backbone. Next, magnesium-dependent phosphatidate phosphatase catalyzes the conversion of phosphatidic acid into diacylglycerol. Last, the enzyme diacylglycerol O-acyltransferase synthesizes triacylglycerol from diacylglycerol and a fatty acyl-CoA.

Reactions among these elements
1. Dihydroxyacetone phosphate + NADH => Glycerol 3-phosphate + NAD; enzyme: Glycerol-3-phosphate dehydrogenase [NAD(+)], cytoplasmic (GPD1)
2. Isoeicosanoyl-CoA + Glycerol 3-phosphate => Coenzyme A + LysoPA(i-20:0/0:0); enzyme: Glycerol-3-phosphate acyltransferase (GNPAT)
3. LysoPA(i-20:0/0:0) + Isododecanoyl-CoA => Coenzyme A + PA(i-20:0/i-12:0); enzyme: 1-Acyl-sn-glycerol-3-phosphate acyltransferase (AGPAT1)
4. PA(i-20:0/i-12:0) + Water => DG(i-20:0/i-12:0/0:0) + Phosphate; enzyme: Phosphatidate phosphatase
5. DG(i-20:0/i-12:0/0:0) + Tridecanoyl-CoA => TG(i-20:0/i-12:0/13:0) + Coenzyme A; enzyme: Diacylglycerol O-acyltransferase

Proteins
Glycerol-3-phosphate dehydrogenase [NAD(+)], cytoplasmic (GPD1, Q5EA88)

Metabolites
Coenzyme A; DG(i-20:0/i-12:0/0:0); Dihydroxyacetone phosphate; Glycerol 3-phosphate; Hydrogen Ion; Isododecanoyl-CoA; Isoeicosanoyl-CoA; LysoPA(i-20:0/0:0); NAD; NADH; PA(i-20:0/i-12:0); Phosphate; TG(i-20:0/i-12:0/13:0); Tridecanoyl-CoA; Water

Pathway: De Novo Triacylglycerol Biosynthesis TG(i-20:0/i-12:0/13:0) (PW165783)